Cardiolipin Biosynthesis CL(15:0/i-16:0/20:0/22:0) (SMP0205204)

Organism: Homo sapiens
Category: Metabolite Pathway / Metabolic

Reactions among these elements
1. Dihydroxyacetone phosphate + NADH => Glycerol 3-phosphate + NAD; enzyme: Glycerol-3-phosphate dehydrogenase [NAD(+)], cytoplasmic (GPD1)
2. Pentadecanoyl-CoA + Glycerol 3-phosphate => Coenzyme A + LysoPA(15:0/0:0); enzyme: Glycerol-3-phosphate acyltransferase (GPAM), glycerol-3-phosphate acyltransferase

Proteins
Glycerol-3-phosphate dehydrogenase [NAD(+)], cytoplasmic (GPD1, P21695); 1-Acyl-sn-glycerol-3-phosphate acyltransferase epsilon (AGPAT5, Q9NUQ2); Phosphatidate cytidylyltransferase 2 (CDS2, O95674); CDP-diacylglycerol--glycerol-3-phosphate 3-phosphatidyltransferase, mitochondrial (PGS1, Q32NB8); Phosphatidylglycerophosphatase and protein-tyrosine phosphatase 1 (PTPMT1, Q8WUK0); Cardiolipin synthase (CRLS1, Q9UJA2); Glycerol-3-phosphate acyltransferase

Genes in the diagram
GPAM

Metabolites
CDP-DG(20:0/22:0); Coenzyme A; Cytidine monophosphate; Cytidine triphosphate; Dihydroxyacetone phosphate; Glycerol 3-phosphate; Hydrogen Ion; Isohexadecanoyl-CoA; LysoPA(15:0/0:0); NAD; NADH; Pentadecanoyl-CoA; PG(16:0/16:0); Phosphate; Pyrophosphate; Water

Summary
Cardiolipin (CL) is an important component of the inner mitochondrial membrane where it constitutes about 20% of the total lipid composition. It is essential for the optimal function of numerous enzymes that are involved in mitochondrial energy metabolism (Wikipedia). Cardiolipin biosynthesis occurs mainly in the mitochondria, but there also exists an alternative synthesis route for CDP-diacylglycerol that takes place in the endoplasmic reticulum. This second route may supplement this pathway. All membrane-localized enzymes are coloured dark green in the image. First, dihydroxyacetone phosphate (or glycerone phosphate) from glycolysis is used by the cytosolic enzyme glycerol-3-phosphate dehydrogenase [NAD(+)] to synthesize sn-glycerol 3-phosphate. Second, the mitochondrial outer membrane enzyme glycerol-3-phosphate acyltransferase esterifies an acyl-group to the sn-1 position of sn-glycerol 3-phosphate to form 1-acyl-sn-glycerol 3-phosphate (lysophosphatidic acid or LPA). Third, the enzyme 1-acyl-sn-glycerol-3-phosphate acyltransferase converts LPA into phosphatidic acid (PA or 1,2-diacyl-sn-glycerol 3-phosphate) by esterifying an acyl-group to the sn-2 position of the glycerol backbone. PA is then transferred to the inner mitochondrial membrane to continue cardiolipin synthesis. Fourth, magnesium-dependent phosphatidate cytidylyltransferase catalyzes the conversion of PA into CDP-diacylglycerol. Fifth, CDP-diacylglycerol--glycerol-3-phosphate 3-phosphatidyltransferase synthesizes phosphatidylglycerophosphate (PGP). Sixth, phosphatidylglycerophosphatase and protein-tyrosine phosphatase dephosphorylates PGP to form phosphatidylglycerol (PG). Last, cardiolipin synthase catalyzes the synthesis of cardiolipin by transferring a phosphatidyl group from a second CDP-diacylglycerol to PG. It requires a divalent metal cation cofactor.

References
PMID 16678169, PMID 21173190, PMID 22409430, PMID 16460752, PMID 24549054, PMID 7772607, PMID 14702039, PMID 17974005